# Thiamine metabolism - Rhizobium leguminosarum bv. trifolii WSM2304
KEGG pathway rlt00730
Organism: Rhizobium leguminosarum bv. trifolii WSM2304 (Prokaryotes > Bacteria > Alphaproteobacteria > Rhizobium)
The steps and any description are KEGG's general ones. This genome's genes are matched to them by orthology.
Only part of this genome's gene assignments is listed here.
Class: Metabolism > Metabolism of cofactors and vitamins

## Thiamine salvage pathway, HMP/HET => TMP (module M00899, complete in this genome)
1) 5-(2-Hydroxyethyl)-4-methylthiazole => 4-Methyl-5-(2-phosphooxyethyl)thiazole. ATP + 5-(2-Hydroxyethyl)-4-methylthiazole <=> ADP + 4-Methyl-5-(2-phosphooxyethyl)thiazole (R04448, EC 2.7.1.50). Catalysed by hydroxyethylthiazole kinase: Rleg2_5775.
2) New starting compound: 4-Amino-5-hydroxymethyl-2-methylpyrimidine => 4-Amino-2-methyl-5-(phosphooxymethyl)pyrimidine. ATP + 4-Amino-5-hydroxymethyl-2-methylpyrimidine <=> ADP + 4-Amino-2-methyl-5-(phosphooxymethyl)pyrimidine (R03471, EC 2.7.1.49). Catalysed by hydroxymethylpyrimidine/phosphomethylpyrimidine kinase: Rleg2_5777.
3) 4-Amino-2-methyl-5-(phosphooxymethyl)pyrimidine => 4-Amino-5-hydroxymethyl-2-methylpyrimidine diphosphate. ATP + 4-Amino-2-methyl-5-(phosphooxymethyl)pyrimidine <=> ADP + 4-Amino-5-hydroxymethyl-2-methylpyrimidine diphosphate (R04509, EC 2.7.4.7). Catalysed by hydroxymethylpyrimidine/phosphomethylpyrimidine kinase: Rleg2_5777.
4) 4-Amino-5-hydroxymethyl-2-methylpyrimidine diphosphate + 4-Methyl-5-(2-phosphooxyethyl)thiazole => Thiamin monophosphate. 4-Amino-5-hydroxymethyl-2-methylpyrimidine diphosphate + 4-Methyl-5-(2-phosphooxyethyl)thiazole <=> Diphosphate + Thiamin monophosphate (R03223, EC 2.5.1.3). Catalysed by thiamine-phosphate pyrophosphorylase: Rleg2_3269, Rleg2_5776.

## Thiamine biosynthesis, prokaryotes, AIR (+ DXP/glycine) => TMP/TPP (module M00895, partly present)
1) Sulfur-carrier protein => Adenylyl-[sulfur-carrier protein]. Reaction R07459.
2) Adenylyl-[sulfur-carrier protein] => Thiocarboxy-[sulfur-carrier protein]. Reaction R07461.
3) New starting compound: Glycine => Iminoglycine. Glycine + Oxygen <=> Iminoglycine + Hydrogen peroxide (R07463, EC 1.4.3.19). Catalysed by glycine oxidase: Rleg2_2890, Rleg2_6396.
4) 1-Deoxy-D-xylulose 5-phosphate + Iminoglycine + Thiocarboxy-[sulfur-carrier protein] => 2-[(2R,5Z)-2-Carboxy-4-methylthiazol-5(2H)-ylidene]ethyl phosphate. 1-Deoxy-D-xylulose 5-phosphate + Iminoglycine + Thiocarboxy-[sulfur-carrier protein] <=> 2-[(2R,5Z)-2-Carboxy-4-methylthiazol-5(2H)-ylidene]ethyl phosphate + Sulfur-carrier protein + 2 H2O (R10247, EC 2.8.1.10). Catalysed by thiazole synthase: Rleg2_6398.
5) 2-[(2R,5Z)-2-Carboxy-4-methylthiazol-5(2H)-ylidene]ethyl phosphate => 2-(2-Carboxy-4-methylthiazol-5-yl)ethyl phosphate. Reaction R09977.
6) New starting compound: Aminoimidazole ribotide => 4-Amino-2-methyl-5-(phosphooxymethyl)pyrimidine. Aminoimidazole ribotide + S-Adenosyl-L-methionine <=> 4-Amino-2-methyl-5-(phosphooxymethyl)pyrimidine + 5'-Deoxyadenosine + L-Methionine + Formate + CO (R03472, EC 4.1.99.17). Catalysed by phosphomethylpyrimidine synthase: Rleg2_6395.
7) 4-Amino-2-methyl-5-(phosphooxymethyl)pyrimidine => 4-Amino-5-hydroxymethyl-2-methylpyrimidine diphosphate. Reaction R04509 (Rleg2_5777), as in step 3 of module M00899.
8) 4-Amino-5-hydroxymethyl-2-methylpyrimidine diphosphate + 2-(2-Carboxy-4-methylthiazol-5-yl)ethyl phosphate => Thiamin monophosphate. 4-Amino-5-hydroxymethyl-2-methylpyrimidine diphosphate + 2-(2-Carboxy-4-methylthiazol-5-yl)ethyl phosphate <=> Thiamin monophosphate + Diphosphate + CO2 (R10712, EC 2.5.1.3). Catalysed by thiamine-phosphate pyrophosphorylase: Rleg2_3269, Rleg2_5776.
9) Thiamin monophosphate => Thiamin diphosphate. Reaction R00617.

## Further reactions
Thiamin monophosphate => Thiamine. Thiamin monophosphate + H2O <=> Thiamine + Orthophosphate (R02135, EC 3.1.3.1). Catalysed by alkaline phosphatase: Rleg2_3906.
Thiamine => Thiamin diphosphate. ATP + Thiamine <=> AMP + Thiamin diphosphate (R00619, EC 2.7.6.2). Catalysed by thiamine pyrophosphokinase: Rleg2_3809.
Thiamin diphosphate => Thiamin triphosphate. Thiamin diphosphate + ADP <=> Thiamin triphosphate + AMP (R11319, EC 2.7.4.3). Catalysed by adenylate kinase: Rleg2_1353, Rleg2_6306.
Thiamine => 4-Amino-5-hydroxymethyl-2-methylpyrimidine + 5-(2-Hydroxyethyl)-4-methylthiazole. Thiamine + H2O <=> 4-Amino-5-hydroxymethyl-2-methylpyrimidine + 5-(2-Hydroxyethyl)-4-methylthiazole + H+ (R02133, EC 3.5.99.2). Catalysed by thiaminase (transcriptional activator TenA): Rleg2_4256.
4-Amino-5-aminomethyl-2-methylpyrimidine => 4-Amino-5-hydroxymethyl-2-methylpyrimidine. 4-Amino-5-aminomethyl-2-methylpyrimidine + H2O <=> 4-Amino-5-hydroxymethyl-2-methylpyrimidine + Ammonia (R09993, EC 3.5.99.2). Catalysed by thiaminase (transcriptional activator TenA): Rleg2_4256.
D-Glyceraldehyde 3-phosphate + Pyruvate => 1-Deoxy-D-xylulose 5-phosphate. Pyruvate + D-Glyceraldehyde 3-phosphate <=> 1-Deoxy-D-xylulose 5-phosphate + CO2 (R05636, EC 2.2.1.7). Catalysed by 1-deoxy-D-xylulose-5-phosphate synthase: Rleg2_0564.
[Enzyme]-cysteine + L-Cysteine => [Enzyme]-S-sulfanylcysteine. [Enzyme]-cysteine + L-Cysteine <=> [Enzyme]-S-sulfanylcysteine + L-Alanine (R07460, EC 2.8.1.7). Catalysed by cysteine desulfurase: Rleg2_1901.

## Modules complete in this genome
Thiamine salvage pathway, HMP/HET => TMP (M00899)
